m9-EX_glc_e:2.48-EX_glcn_e:2.48-EX_fru_e:0.44Context_Model (extrevaro/e-merlin): Intracellular demand
Organism: Pseudomonas putida KT2440
3 reactions.
The model file names no subsystems; reactions are grouped by the subsystem or pathway that their identifiers have in BiGG, VMH, KEGG or MetaCyc, so a group may be only a fragment of its pathway.

Boundary reactions, cytosol, leaves the system: 5'-deoxyribose; S-Adenosyl-4-methylthio-2-oxobutanoate; Tripeptide derivated from pqq biosynthesis.